Atrazine degradation in Helicobacter felis (strain ATCC 49179 / NCTC 12436 / CS1)
Subsystem of Path2Models BMID000000141583, a genome-scale metabolic model of Helicobacter felis (strain ATCC 49179 / NCTC 12436 / CS1). It holds 2 reactions and 5 genes.
The model assigns no subsystems; reactions are grouped by the KEGG pathway of their KEGG reaction, so a group may be only a fragment of its pathway. Arrows are two-way because the pipeline did not curate directions.

1. Urea amidohydrolase, EC 3.5.1.5
   2 H(+) + urea + H2O ⇌ CO(2) + 2 NH4(+)  (intracellular)
   Genes: ureA or ureB or ureA or ureB or MetaCyc_GHMC_1203_MONOMER or MetaCyc_GHMC_1363_MONOMER
   KEGG R00131

2. urea-1-carboxylate amidohydrolase, EC 3.5.1.54
   3 H(+) + urea-1-carboxylate + H2O ⇌ 2 CO(2) + 2 NH4(+)  (intracellular)
   Genes: MetaCyc_GHMC_1160_MONOMER
   KEGG R00005

Genes: ureA, ureB, MetaCyc_GHMC_1203_MONOMER, MetaCyc_GHMC_1363_MONOMER, MetaCyc_GHMC_1160_MONOMER